2,4,6-trichlorophenol degradation in an organism or community that the file does not name
Subsystem of filtered-Reactions.tbl (DriesClose/Validation-PaRMMoSaHN), a genome-scale metabolic model of an organism or community that the file does not name. It holds 3 reactions and 1 gene.

1. 3-oxoadipate:NAD+ oxidoreductase (rxn02141_c0), EC 1.3.1.32
   H+ + NADH + Maleylacetate -> NAD + 3-Oxoadipate  (cytosol)
   Genes: BCPNCO_18690

2. 3-oxoadipate:NADP+ oxidoreductase (rxn02142_c0), EC 1.3.1.32
   H+ + NADPH + Maleylacetate -> NADP + 3-Oxoadipate  (cytosol)
   Genes: BCPNCO_18690

3. maleylacetate reductase (rxn16086_c0), EC 1.3.1.32
   H+ + NADH + 5-Methylmaleylacetate -> NAD + 2-Methyl-3-oxoadipate  (cytosol)
   Genes: BCPNCO_18690